AGORA2 Enterococcus faecalis 182970: Urea cycle
Organism: Enterococcus faecalis 182970
4 reactions and 2 genes.

1. L-Glutamate 5-Semialdehyde Dehydratase (Spontaneous) (G5SADs)
   L-Glutamate 5-semialdehyde -> 1-Pyrroline-5-carboxylate + H2O + H+  (cytosol)

2. ornithine carbamoyltransferase (OCBT), EC 2.1.3.3
   Carbamoyl phosphate + Ornithine <-> L-citrulline + H+ + phosphate  (cytosol)
   Genes: 1151194.3.1284_21.peg or 1151194.3.2651_21.peg

3. Ornithine Decarboxylase (ORNDC), EC 4.1.1.17
   H+ + Ornithine -> CO2 + Putrescine  (cytosol)

4. Spermidine Synthase (SPMS), EC 2.5.1.16
   S-Adenosylmethioninamine + Putrescine -> 5-Methylthioadenosine + H+ + Spermidine  (cytosol)

Genes: 1151194.3.1284_21.peg, 1151194.3.2651_21.peg